One subsystem of GCF_902652195.1 (pascalaldo/bigg_models_data), a genome-scale metabolic model of an organism or community that the file does not name: 4 reactions and 4 genes.
The model file names no subsystems; reactions are grouped by the subsystem or pathway that their identifiers have in BiGG, VMH, KEGG or MetaCyc, so a group may be only a fragment of its pathway.

reaction | equation | compartment | EC | gene rule | PMID
Acetyl CoA C acyltransferase  decanoyl CoA | Acetyl-CoA + Decanoyl CoA <-> 3-Oxododecanoyl-CoA + Coenzyme A | cytosol | 2.3.1.16 | - | -
Acyl CoA dehydrogenase  decanoyl CoA | Decanoyl CoA + Nicotinamide adenine dinucleotide <-> Trans-Dec-2-enoyl-CoA + H+ + Nicotinamide adenine dinucleotide - reduced | cytosol | 1.3.99.3 | CLOINNGCF_902652195_03115 | -
Acyl-CoA dehydrogenase (hexadecanoyl-CoA) | Nicotinamide adenine dinucleotide + Palmitoyl-CoA (n-C16:0CoA) <-> H+ + Trans-Hexadec-2-enoyl-CoA + Nicotinamide adenine dinucleotide - reduced | cytosol | - | CLOINNGCF_902652195_03115 | -
B-ketoacyl synthetase (n-C14:0) | Acetyl-CoA + 17 H+ + 6 Malonyl CoA + 12 Nicotinamide adenine dinucleotide phosphate - reduced -> 6 CO2 + 7 Coenzyme A + 5 H2O + 12 Nicotinamide adenine dinucleotide phosphate + Tetradecanoate (n-C14:0) | cytosol | 2.3.1.41 | (CLOINNGCF_902652195_05600 and CLOINNGCF_902652195_05605) or (CLOINNGCF_902652195_05600 and CLOINNGCF_902652195_05605 and CLOINNGCF_902652195_05610) | -

Subsystem: Lipids